Cysteine and methionine metabolism - Brucella abortus bv. 6 870
KEGG pathway babr00270
Organism: Brucella abortus bv. 6 870 (Prokaryotes > Bacteria > Alphaproteobacteria > Brucella)
Derived from the reference map by orthology, which does not show that the pathway is active here.
Class: Metabolism > Amino acid metabolism

Cysteine and methionine are sulfur-containing amino acids. Cysteine is synthesized from serine through different pathways in different organism groups. In bacteria and plants, cysteine is converted from serine (via acetylserine) by transfer of hydrogen sulfide. In animals, methionine-derived homocysteine is used as sulfur source and its condensation product with serine (cystathionine) is converted to cysteine. Cysteine is metabolized to pyruvate in multiple routes. Methionine is an essential amino acid, which animals cannot synthesize. In bacteria and plants, methionine is synthesized from aspartate. S-Adenosylmethionine (SAM), synthesized from methionine and ATP, is a methyl group donor in many important transfer reactions including DNA methylation for regulation of gene expression. SAM may also be used to regenerate methionine in the methionine salvage pathway.

Cysteine biosynthesis, serine => cysteine (module M00021, complete in this genome)
Step 1: L-Serine <=> O-Acetyl-L-serine. L-Serine + Acetyl-CoA <=> O-Acetyl-L-serine + CoA (R00586, EC 2.3.1.30). Catalysed by serine O-acetyltransferase: cysE (DO74_631).
Step 2: O-Acetyl-L-serine + Hydrogen sulfide => L-Cysteine. O-Acetyl-L-serine + Hydrogen sulfide <=> L-Cysteine + Acetate (R00897, EC 2.5.1.47). Catalysed by cysteine synthase: cysK (DO74_2071), DO74_833.

Methionine biosynthesis, aspartate => homoserine => methionine (module M00017, partly present)
Step 1: L-Aspartate => 4-Phospho-L-aspartate. ATP + L-Aspartate <=> ADP + 4-Phospho-L-aspartate (R00480, EC 2.7.2.4). Catalysed by aspartate kinase: DO74_71.
Step 2: 4-Phospho-L-aspartate => L-Aspartate 4-semialdehyde. L-Aspartate 4-semialdehyde + Orthophosphate + NADP+ <=> 4-Phospho-L-aspartate + NADPH + H+ (R02291, EC 1.2.1.11). Catalysed by aspartate-semialdehyde dehydrogenase: asd (DO74_2761).
Step 3: L-Aspartate 4-semialdehyde <=> L-Homoserine. L-Homoserine + NAD+ <=> L-Aspartate 4-semialdehyde + NADH + H+ (R01773, EC 1.1.1.3). Catalysed by homoserine dehydrogenase: DO74_621. Alternatively: L-Homoserine + NADP+ <=> L-Aspartate 4-semialdehyde + NADPH + H+ (R01775, EC 1.1.1.3). Catalysed by homoserine dehydrogenase: DO74_621.
Step 4: L-Homoserine <=> O-Succinyl-L-homoserine. Succinyl-CoA + L-Homoserine <=> CoA + O-Succinyl-L-homoserine (R01777, EC 2.3.1.46). Catalysed by homoserine O-succinyltransferase/O-acetyltransferase: metA (DO74_3130).
Step 5: O-Succinyl-L-homoserine => L-Cystathionine. Reaction R03260. No gene is listed for this step.
Step 6: From the product of step 3: L-Homoserine => O-Phospho-L-homoserine. Reaction R01771. No gene is listed for this step.
Step 7: O-Phospho-L-homoserine => L-Cystathionine. Reaction R13363. No gene is listed for this step.
Step 8: L-Cystathionine => L-Homocysteine. L-Cystathionine + H2O <=> L-Homocysteine + Ammonia + Pyruvate (R01286, EC 4.4.1.13). Catalysed by cysteine-S-conjugate beta-lyase: metC (DO74_1130).
Step 9: L-Homocysteine => L-Methionine. 5-Methyltetrahydrofolate + L-Homocysteine <=> Tetrahydrofolate + L-Methionine (R00946, EC 2.1.1.13). Catalysed by 5-methyltetrahydrofolate--homocysteine methyltransferase: metH (DO74_1679).

Methionine degradation (module M00035, partly present)
Step 1: L-Methionine => S-Adenosyl-L-methionine. Orthophosphate + Diphosphate + S-Adenosyl-L-methionine <=> ATP + L-Methionine + H2O (R00177, EC 2.5.1.6). Catalysed by S-adenosylmethionine synthetase: metK (DO74_1887).
Step 2: S-Adenosyl-L-methionine => S-Adenosyl-L-homocysteine. Reaction R04858. No gene is listed for this step.
Step 3: S-Adenosyl-L-homocysteine => L-Homocysteine. S-Adenosyl-L-homocysteine + H2O <=> Adenosine + L-Homocysteine (R00192, EC 3.13.2.1). Catalysed by adenosylhomocysteinase: ahcY (DO74_1945).
Step 4: L-Serine + L-Homocysteine => L-Cystathionine. Reaction R01290. No gene is listed for this step.

Further reactions
5'-Methylthioadenosine => 5-Methylthio-D-ribose. 5'-Methylthioadenosine + H2O <=> Adenine + 5-Methylthio-D-ribose (R01401, EC 3.2.2.9). Catalysed by adenosylhomocysteine nucleosidase: DO74_2113.
5'-Methylthioadenosine => S-Methyl-5-thio-D-ribose 1-phosphate. 5'-Methylthioadenosine + Orthophosphate <=> Adenine + S-Methyl-5-thio-D-ribose 1-phosphate (R01402, EC 2.4.2.28). Catalysed by purine-nucleoside/S-methyl-5'-thioadenosine phosphorylase / adenosine deaminase: DO74_387.
S-Adenosyl-L-homocysteine => S-Ribosyl-L-homocysteine. S-Adenosyl-L-homocysteine + H2O <=> S-Ribosyl-L-homocysteine + Adenine (R00194, EC 3.2.2.9). Catalysed by adenosylhomocysteine nucleosidase: DO74_2113.
L-Methionine => Methanethiol. L-Methionine + H2O <=> Methanethiol + Ammonia + 2-Oxobutanoate (R00654, EC 4.4.1.11). Catalysed by methionine-gamma-lyase: DO74_2073.
Methanethiol => L-Methionine. O-Acetyl-L-homoserine + Methanethiol <=> L-Methionine + Acetate (R00651, EC 2.5.1.49). Catalysed by O-acetylhomoserine (thiol)-lyase: DO74_1080.
L-Homoserine => O-Acetyl-L-homoserine. Acetyl-CoA + L-Homoserine <=> CoA + O-Acetyl-L-homoserine (R01776, EC 2.3.1.31). Catalysed by homoserine O-succinyltransferase/O-acetyltransferase: metA.
O-Acetyl-L-homoserine => L-Homocysteine. O-Acetyl-L-homoserine + Hydrogen sulfide <=> L-Homocysteine + Acetate (R01287, EC 2.5.1.49). Catalysed by O-acetylhomoserine (thiol)-lyase: DO74_1080.
O-Acetyl-L-homoserine => L-Homocysteine. O-Acetyl-L-homoserine + Thiosulfate + Thioredoxin + H+ <=> L-Homocysteine + Sulfite + Thioredoxin disulfide + Acetate (R02026). Catalysed by O-acetylhomoserine (thiol)-lyase: DO74_1080.
2-Oxobutanoate <=> (S)-2-Aminobutanoate. (S)-2-Aminobutanoate + 2-Oxoglutarate <=> 2-Oxobutanoate + L-Glutamate (R10991, EC 2.6.1.42). Catalysed by branched-chain amino acid aminotransferase: DO74_2963.
(S)-2-Aminobutanoate => gamma-L-Glutamyl-L-2-aminobutyrate. ATP + L-Glutamate + (S)-2-Aminobutanoate <=> ADP + Orthophosphate + gamma-L-Glutamyl-L-2-aminobutyrate (R10993, EC 6.3.2.2). Catalysed by glutamate---cysteine ligase: DO74_2877.
O-Succinyl-L-homoserine => L-Homocysteine. O-Succinyl-L-homoserine + Hydrogen sulfide <=> L-Homocysteine + Succinate (R01288, EC 2.5.1.-). Catalysed by O-succinylhomoserine sulfhydrylase: metZ (DO74_1533).
L-Cysteine <=> Pyruvate. L-Cysteine + H2O <=> Hydrogen sulfide + Pyruvate + Ammonia (R00782, EC 4.4.1.13). Catalysed by cysteine-S-conjugate beta-lyase: metC.
3-Sulfino-L-alanine => 3-Sulfinylpyruvate. 3-Sulfino-L-alanine + 2-Oxoglutarate <=> 3-Sulfinylpyruvate + L-Glutamate (R02619, EC 2.6.1.1). Catalysed by aspartate aminotransferase: DO74_416.
Mercaptopyruvate => Pyruvate. Mercaptopyruvate + Thioredoxin <=> Hydrogen sulfide + Pyruvate + Thioredoxin disulfide (R03105, EC 2.8.1.2). Catalysed by thiosulfate/3-mercaptopyruvate sulfurtransferase: DO74_831.
L-Cysteine <=> Mercaptopyruvate. L-Cysteine + 2-Oxoglutarate <=> Mercaptopyruvate + Glutamate (R00896, EC 2.6.1.1). Catalysed by aspartate aminotransferase: DO74_416.
L-Cysteate <=> 3-Sulfopyruvate. L-Cysteate + 2-Oxoglutarate <=> 3-Sulfopyruvate + L-Glutamate (R02433, EC 2.6.1.1). Catalysed by aspartate aminotransferase: DO74_416.
L-Cystine => Thiocysteine. L-Cystine + H2O <=> Pyruvate + Ammonia + Thiocysteine (R02408, EC 4.4.1.13). Catalysed by cysteine-S-conjugate beta-lyase: metC.
L-Serine => Dehydroalanine. L-Serine <=> Dehydroalanine + H2O (R00590, EC 4.3.1.17). Catalysed by L-serine dehydratase: DO74_713.
O-Phospho-L-serine <=> 3-Phosphonooxypyruvate. O-Phospho-L-serine + 2-Oxoglutarate <=> 3-Phosphonooxypyruvate + L-Glutamate (R04173, EC 2.6.1.52). Catalysed by phosphoserine aminotransferase: DO74_236.
3-Phosphonooxypyruvate <=> 3-Phospho-D-glycerate. 3-Phospho-D-glycerate + NAD+ <=> 3-Phosphonooxypyruvate + NADH + H+ (R01513, EC 1.1.1.95). Catalysed by D-3-phosphoglycerate dehydrogenase / 2-oxoglutarate reductase: serA (DO74_238), DO74_3161.
O-Phospho-L-serine => L-Cysteine. O-Phospho-L-serine + Hydrogen sulfide <=> L-Cysteine + Orthophosphate (R07274, EC 2.5.1.47). Catalysed by cysteine synthase: cysK, DO74_833.
(2R)-3-Sulfolactate <=> 3-Sulfopyruvate. (2R)-3-Sulfolactate + NAD+ <=> 3-Sulfopyruvate + NADH + H+ (R07136, EC 1.1.1.37). Catalysed by malate dehydrogenase: mdh (DO74_18).

Compounds on the reference map, across all species
S-Adenosyl-L-methionine; S-Adenosyl-L-homocysteine; Pyruvate; L-Alanine; L-Aspartate; Glutathione; Sulfate; L-Serine; L-Methionine; Sulfite; L-Cysteine; 2-Oxobutanoate; L-Homocysteine; 5'-Methylthioadenosine; 3-Phospho-D-glycerate; L-Homoserine; Hydrogen sulfide; Methanethiol; L-Aspartate 4-semialdehyde; L-Cystine; L-Cysteate; 3-Sulfino-L-alanine; D-Cysteine; Mercaptopyruvate; O-Acetyl-L-serine; O-Phospho-L-serine; O-Acetyl-L-homoserine; O-Succinyl-L-homoserine; S-Adenosylmethioninamine; 4-Methylthio-2-oxobutanoic acid; 1-Aminocyclopropane-1-carboxylate; L-Homocystine; Thiocysteine; Dehydroalanine; L-Cystathionine; (S)-2-Aminobutanoate; L-Methionine S-oxide; 4-Phospho-L-aspartate; 5-Methylthio-D-ribose; N-Formylmethionine; 3-Phosphonooxypyruvate; S-Inosyl-L-homocysteine; S-Ribosyl-L-homocysteine; S-Methyl-5-thio-D-ribose 1-phosphate; S-Methyl-5-thio-D-ribulose 1-phosphate; Nicotianamine; Aminoacyl-L-methionine; S-Glutathionyl-L-cysteine; 3-Sulfinylpyruvate; 3-Sulfopyruvate; 3-Mercaptolactate; S-Sulfo-L-cysteine; Ethylene; 3-(Methylthio)propanoate; Sulfur dioxide; 1-Deoxy-D-xylulose 5-phosphate; HSO3-; (S)-3-Sulfolactate; (2R)-3-Sulfolactate; 1,2-Dihydroxy-5-(methylthio)pent-1-en-3-one; 2,3-Diketo-5-methylthiopentyl-1-phosphate; 2-Hydroxy-3-keto-5-methylthiopentenyl-1-phosphate; N-Acyl-L-homoserine lactone; 5'-S-Methyl-5'-thioinosine; gamma-L-Glutamyl-L-2-aminobutyrate; Ophthalmate; S-Methyl-1-thio-D-xylulose 5-phosphate

Modules complete in this genome
Cysteine biosynthesis, serine => cysteine (M00021)

Related pathways
Glycolysis / Gluconeogenesis; Alanine, aspartate and glutamate metabolism; Glycine, serine and threonine metabolism; Valine, leucine and isoleucine biosynthesis; Taurine and hypotaurine metabolism; Glutathione metabolism; Pyruvate metabolism; Propanoate metabolism; Pantothenate and CoA biosynthesis; Terpenoid backbone biosynthesis; Sulfur metabolism
